One subsystem of Lactobacillus delbrueckii subsp. bulgaricus ND02 (Tjmoutinho/Lactobacillus), a genome-scale metabolic model of Lactobacillus delbrueckii subsp. bulgaricus ND02: 7 reactions and 5 genes.
The model file names no subsystems; reactions are grouped by the subsystem or pathway that their identifiers have in BiGG, VMH, KEGG or MetaCyc, so a group may be only a fragment of its pathway.

1. D-erythrose 4-phosphate:NAD+ oxidoreductase, EC 1.2.1.72
   H2O + NAD + D-Erythrose4-phosphate => NADH + 2 H+ + 4-Phosphoerythronate  (cytosol)
   Genes: 767455_._3_._peg_._572

2. ATP:pyridoxal 5'-phosphotransferase, EC 2.7.1.35
   ATP + Pyridoxal <=> ADP + Pyridoxal phosphate + H+  (cytosol)
   Genes: 767455_._3_._peg_._25 or 767455_._3_._peg_._1675

3. O-Phospho-4-hydroxy-L-threonine phospho-lyase (adding water), EC 4.2.3.1
   H2O + 4-(Phosphonooxy)-threonine => Phosphate + 4-Hydroxy-L-threonine  (cytosol)
   Genes: 767455_._3_._peg_._1676

4. ATP:pyridoxine 5'-phosphotransferase, EC 2.7.1.-, 2.7.1.35
   ATP + Pyridoxol <=> ADP + H+ + Pyridoxine phosphate  (cytosol)
   Genes: 767455_._3_._peg_._25 or 767455_._3_._peg_._1675

5. ATP:pyridoxal 5'-phosphotransferase, EC 2.7.1.35
   ATP + PM <=> ADP + H+ + Pyridoxamine phosphate  (cytosol)
   Genes: 767455_._3_._peg_._25 or 767455_._3_._peg_._1675

6. O-Phospho-4-hydroxy-L-threonine:2-oxoglutarate aminotransferase, EC 2.6.1.52
   2-Oxoglutarate + 4-(Phosphonooxy)-threonine <=> L-Glutamate + 2-Oxo-3-hydroxy-4-phosphobutanoate  (cytosol)
   Genes: 767455_._3_._peg_._933

7. Pyridoxal 5-phosphate synthase
   L-Glutamine + Glyceraldehyde3-phosphate + D-Ribulose5-phosphate => 3 H2O + Phosphate + Pyridoxal phosphate + L-Glutamate + H+  (cytosol)

Genes: 767455_._3_._peg_._572, 767455_._3_._peg_._25, 767455_._3_._peg_._1675, 767455_._3_._peg_._1676, 767455_._3_._peg_._933

Subsystem: Vitamin B6 metabolism